Parageobacillus_toebii_MAG_01_testmultiplegenomes (TheMEMOLab/SalmonMicrobialGenomeAtlas_SMGA): Porphyrin and chlorophyll metabolism
Organism: Parageobacillus toebii
18 reactions and 8 genes.
The model file names no subsystems; reactions are grouped by the subsystem or pathway that their identifiers have in BiGG, VMH, KEGG or MetaCyc, so a group may be only a fragment of its pathway.

reaction | equation | compartment | EC | gene rule | PMID
5 aminolevulinate hydro lyase adding 5 aminolevulinate and cyclizing porphobilinogen forming | 2 5-Amino-4-oxopentanoate -> 2 H2O + H+ + Porphobilinogen | cytosol | 4.2.1.24 | unknown gene | -
porphobilinogen 4 2 carboxyethyl 3 carboxymethylpyrrol 2 ylmethyltransferase hydrolysing | H2O + 4 Porphobilinogen -> 4 Ammonium + Hydroxymethylbilane | cytosol | 2.5.1.61, 4.3.1.8 | Parageobacillus_toebii_MAG_01__testmultiplegenomes.RAST.CDS.2182 | -
Hydroxymethylbilane hydro lyasecyclizing | Hydroxymethylbilane <-> H2O + Uroporphyrinogen III | cytosol | 4.2.1.75 | Parageobacillus_toebii_MAG_01__testmultiplegenomes.RAST.CDS.738 or Parageobacillus_toebii_MAG_01__testmultiplegenomes.RAST.CDS.2183 | -
S adenosyl L methionine uroporphyrin III C methyltransferase | 2 S-Adenosyl-L-methionine + Uroporphyrinogen III -> H+ + 2 S-Adenosyl-L-homocysteine + Dihydrosirohydrochlorin | cytosol | 2.1.1.107 | unknown gene | -
S Adenosyl L methionine uroporphyrin III C methyltransferase | Nicotinamide adenine dinucleotide + Dihydrosirohydrochlorin <-> 2 H+ + Nicotinamide adenine dinucleotide - reduced + Sirohydrochlorin | cytosol | 1.3.1.76 | Parageobacillus_toebii_MAG_01__testmultiplegenomes.RAST.CDS.1417 | -
S Adenosyl L methionine uroporphyrin III C methyltransferase | Fe2+ + Sirohydrochlorin -> 2 H+ + Siroheme | cytosol | 4.99.1.4 | unknown gene | -
Uroporphyrinogen III carboxy lyase | 4 H+ + Uroporphyrinogen III -> 4 CO2 + Coproporphyrinogen III | cytosol | 4.1.1.37 | Parageobacillus_toebii_MAG_01__testmultiplegenomes.RAST.CDS.1391 | -
S 4 Amino 5 oxopentanoate 4 5 aminomutase | 5-Amino-4-oxopentanoate <-> L-Glutamate 1-semialdehyde | cytosol | 5.4.3.8 | Parageobacillus_toebii_MAG_01__testmultiplegenomes.RAST.CDS.1944 | -
Nicotinate nucleotide dimethylbenzimidazole phospho D ribosyltransferase | Nicotinate D-ribonucleotide + 5,6-Dimethylbenzimidazole -> H+ + Nicotinate + N1-(5-Phospho-alpha-D-ribosyl)-5,6-dimethylbenzimidazole | cytosol | 2.4.2.21 | unknown gene | -
R04594 | H2O + N1-(5-Phospho-alpha-D-ribosyl)-5,6-dimethylbenzimidazole -> Phosphate + N1-(alpha-D-ribosyl)-5,6-dimethylbenzimidazole | cytosol | 3.1.3.73 | unknown gene | -
R05223 | N1-(alpha-D-ribosyl)-5,6-dimethylbenzimidazole + Adenosine-GDP-cobinamide -> H+ + GMP + Adenosylcobalamin | cytosol | 2.7.8.26 | unknown gene | -
Uroporphyrinogen I carboxy lyase | 4 H+ + Uroporphyrinogen I(8-) -> 4 CO2 + Coproporphyrinogen I | cytosol | 4.1.1.37 | Parageobacillus_toebii_MAG_01__testmultiplegenomes.RAST.CDS.1391 | -
adenosylcobyric acid R 1 aminopropan 2 yl phosphate ligase | ATP + D-1-Aminopropan-2-ol O-phosphate + Adenosyl-cobyric acid -> H+ + ADP + Phosphate + Adenosyl cobinamide phosphate | cytosol | 6.3.1.10 | Parageobacillus_toebii_MAG_01__testmultiplegenomes.RAST.CDS.407 | -
R05222 | GTP + Adenosyl cobinamide phosphate -> H+ + Diphosphate + Adenosine-GDP-cobinamide | cytosol | 2.7.7.62 | unknown gene | -
ATP cobinamide Cobeta adenosyltransferase | ATP + H+ + Cobinamide -> Adenosyl cobinamide + Inorganic triphosphate | cytosol | 2.5.1.17 | unknown gene | -
R05221 | ATP + Adenosyl cobinamide -> H+ + ADP + Adenosyl cobinamide phosphate | cytosol | 2.7.1.156 | unknown gene | -
adenosylcobyric acid R 1 aminopropan 2 ol ligase ADP forming | ATP + Adenosyl-cobyric acid + 1-Aminopropan-2-ol -> H+ + ADP + Phosphate + Adenosyl cobinamide | cytosol | 6.3.1.10 | Parageobacillus_toebii_MAG_01__testmultiplegenomes.RAST.CDS.407 | -
protoheme IX farnesyltransferase | H2O + Farnesyl diphosphate + Protoheme -> H+ + Diphosphate + Heme O | cytosol | 2.5.1.- | Parageobacillus_toebii_MAG_01__testmultiplegenomes.RAST.CDS.316 | -

Genes: Parageobacillus_toebii_MAG_01__testmultiplegenomes.RAST.CDS.2182, Parageobacillus_toebii_MAG_01__testmultiplegenomes.RAST.CDS.1944, Parageobacillus_toebii_MAG_01__testmultiplegenomes.RAST.CDS.738, Parageobacillus_toebii_MAG_01__testmultiplegenomes.RAST.CDS.2183, Parageobacillus_toebii_MAG_01__testmultiplegenomes.RAST.CDS.1391, Parageobacillus_toebii_MAG_01__testmultiplegenomes.RAST.CDS.1417, Parageobacillus_toebii_MAG_01__testmultiplegenomes.RAST.CDS.407, Parageobacillus_toebii_MAG_01__testmultiplegenomes.RAST.CDS.316